# Phenylalanine, tyrosine and tryptophan biosynthesis - Pedobacter sp. D749
KEGG pathway pev00400
Organism: Pedobacter sp. D749 (Prokaryotes > Bacteria > Bacteroidota > Pedobacter)
Projected from a reference pathway through KEGG orthologs, so not all of it need apply to this organism.
Only part of this genome's gene assignments is listed here.
Class: Metabolism > Amino acid metabolism

Tryptophan biosynthesis, chorismate => tryptophan (module M00023, complete in this genome)
1. Chorismate => Anthranilate. Chorismate + Ammonia <=> Anthranilate + Pyruvate + H2O (R00985, EC 4.1.3.27). Catalysed by anthranilate synthase component I: KYH19_18730; anthranilate synthase component II: KYH19_18725. Alternatively: Chorismate + L-Glutamine <=> Anthranilate + Pyruvate + L-Glutamate (R00986, EC 4.1.3.27). Catalysed by anthranilate synthase component I: KYH19_18730; anthranilate synthase component II: KYH19_18725.
2. Anthranilate <=> N-(5-Phospho-D-ribosyl)anthranilate. Reaction R01073.
3. N-(5-Phospho-D-ribosyl)anthranilate <=> 1-(2-Carboxyphenylamino)-1-deoxy-D-ribulose 5-phosphate. Reaction R03509.
4. 1-(2-Carboxyphenylamino)-1-deoxy-D-ribulose 5-phosphate <=> Indoleglycerol phosphate. 1-(2-Carboxyphenylamino)-1-deoxy-D-ribulose 5-phosphate <=> Indoleglycerol phosphate + CO2 + H2O (R03508, EC 4.1.1.48). Catalysed by indole-3-glycerol phosphate synthase: trpC (KYH19_18720).
5. Indoleglycerol phosphate <=> L-Tryptophan. L-Serine + Indoleglycerol phosphate <=> L-Tryptophan + D-Glyceraldehyde 3-phosphate + H2O (R02722, EC 4.2.1.20). Catalysed by tryptophan synthase alpha chain: trpA (KYH19_04975).

Further reactions
* 2-Dehydro-3-deoxy-D-arabino-heptonate 7-phosphate => 3-Dehydroquinate. 2-Dehydro-3-deoxy-D-arabino-heptonate 7-phosphate <=> 3-Dehydroquinate + Orthophosphate (R03083, EC 4.2.3.4). Catalysed by 3-dehydroquinate synthase: aroB (KYH19_11750).
* 3-Dehydroquinate <=> 3-Dehydroshikimate. 3-Dehydroquinate <=> 3-Dehydroshikimate + H2O (R03084, EC 4.2.1.10). Catalysed by 3-dehydroquinate dehydratase II: aroQ (KYH19_09690).
* Shikimate 3-phosphate <=> 5-O-(1-Carboxyvinyl)-3-phosphoshikimate. Phosphoenolpyruvate + Shikimate 3-phosphate <=> Orthophosphate + 5-O-(1-Carboxyvinyl)-3-phosphoshikimate (R03460, EC 2.5.1.19). Catalysed by 3-phosphoshikimate 1-carboxyvinyltransferase: aroA (KYH19_11780).
* 5-O-(1-Carboxyvinyl)-3-phosphoshikimate => Chorismate. 5-O-(1-Carboxyvinyl)-3-phosphoshikimate <=> Chorismate + Orthophosphate (R01714, EC 4.2.3.5). Catalysed by chorismate synthase: aroC (KYH19_11785).
* Phenylpyruvate <=> L-Phenylalanine. L-Phenylalanine + 2-Oxoglutarate <=> Phenylpyruvate + L-Glutamate (R00694, EC 2.6.1.9). Catalysed by histidinol-phosphate aminotransferase: hisC (KYH19_03385).
* 3-(4-Hydroxyphenyl)pyruvate <=> L-Tyrosine. L-Tyrosine + 2-Oxoglutarate <=> 3-(4-Hydroxyphenyl)pyruvate + L-Glutamate (R00734, EC 2.6.1.9). Catalysed by histidinol-phosphate aminotransferase: hisC.
* Indoleglycerol phosphate <=> Indole. Indoleglycerol phosphate <=> Indole + D-Glyceraldehyde 3-phosphate (R02340, EC 4.2.1.20). Catalysed by tryptophan synthase alpha chain: trpA.
* Indole => L-Tryptophan. L-Serine + Indole <=> L-Tryptophan + H2O (R00674, EC 4.2.1.20). Catalysed by tryptophan synthase alpha chain: trpA.

Modules complete in this genome
* Tryptophan biosynthesis, chorismate => tryptophan (M00023)
